Pyruvate metabolism in Riemerella anatipestifer (strain ATCC 11845 / DSM 15868 / JCM 9532 / NCTC 11014)
Subsystem of Path2Models BMID000000142724, a genome-scale metabolic model of Riemerella anatipestifer (strain ATCC 11845 / DSM 15868 / JCM 9532 / NCTC 11014). It holds 24 reactions and 23 genes.
The model assigns no subsystems; reactions are grouped by the KEGG pathway of their KEGG reaction, so a group may be only a fragment of its pathway. Arrows are two-way because the pipeline did not curate directions.

- CoA + acetoacetyl-CoA(4-) <=> 2 acetyl-CoA(4-) in the intracellular. Acetyl-CoA:acetyl-CoA C-acetyltransferase (EC 2.3.1.16, 2.3.1.9), encoded by RA0C_0930.
- dihydrolipoylprotein + acetyl-CoA(4-) <=> CoA + [Dihydrolipoyllysine-residue acetyltransferase] S-acetyldihydrolipoyllysine in the intracellular. acetyl-CoA:enzyme N6-(dihydrolipoyl)lysine S-acetyltransferase (EC 2.3.1.12), encoded by RA0C_2036 or RA0C_0698 or RA0C_0822 or RA0C_0901 or RA0C_2037.
- H(+) + [Dihydrolipoyllysine-residue acetyltransferase] S-acetyldihydrolipoyllysine + Thiamine diphosphate <=> 2-Hydroxyethyl-ThPP + Enzyme N6-(lipoyl)lysine in the intracellular. R03270 (EC 1.2.4.1), encoded by RA0C_0822 or RA0C_2037 or RA0C_0698 or RA0C_0901 or RA0C_2036.
- H(+) + H(+) + pyruvate + Thiamine diphosphate <=> CO(2) + 2-Hydroxyethyl-ThPP in the intracellular. pyruvate:thiamin diphosphate acetaldehydetransferase (decarboxylating) (EC 1.2.4.1, 2.2.1.6, 4.1.1.1), encoded by RA0C_0822 or RA0C_2037 or RA0C_0698 or RA0C_0901 or RA0C_2036.
- CO(2) + ADP + phosphoenolpyruvate <=> ATP + oxaloacetate in the intracellular. ATP:oxaloacetate carboxy-lyase (transphosphorylating;phosphoenolpyruvate-forming) (EC 4.1.1.49), encoded by RA0C_1374 or RA0C_0541.
- H(+) + NADH(2-) + oxaloacetate <=> NAD(+) + (S)-malate in the intracellular. (S)-malate:NAD+ oxidoreductase (EC 1.1.1.299, 1.1.1.37, 1.1.1.38), encoded by RA0C_0863.
- H2O + fumarate(2-) <=> (S)-malate in the intracellular. (S)-malate hydro-lyase (fumarate-forming) (EC 4.2.1.2), encoded by RA0C_1651.
- CO(2) + pyruvate + NADPH <=> NADP(+) + (S)-malate in the intracellular. (S)-Malate:NADP+ oxidoreductase(oxaloacetate-decarboxylating) (EC 1.1.1.38, 1.1.1.39, 1.1.1.40, 4.1.1.3), encoded by RA0C_1750.
- NAD(+) + (S)-malate <=> NADH(2-) + CO(2) + pyruvate in the intracellular. (S)-malate:NAD+ oxidoreductase (decarboxylating) (EC 1.1.1.38, 1.1.1.39, 1.1.1.40, 4.1.1.3), encoded by RA0C_1750.
- H(+) + oxaloacetate + phosphate <=> CO(2) + H2O + phosphoenolpyruvate in the intracellular. phosphate:oxaloacetate carboxy-lyase (adding phosphate;phosphoenolpyruvate-forming) (EC 4.1.1.31), encoded by RA0C_0541 or RA0C_1374.
- H(+) + CO(2) + reduced ferredoxin + acetyl-CoA(4-) <=> CoA + oxidized ferredoxin + pyruvate in the intracellular. pyruvate:ferredoxin 2-oxidoreductase (CoA-acetylating) (EC 1.2.7.-, 1.2.7.1), encoded by RA0C_0698 or RA0C_0822 or RA0C_0901 or RA0C_2036 or RA0C_2037.
- pyruvate + ATP <=> H(+) + ADP + phosphoenolpyruvate in the intracellular. ATP:pyruvate 2-O-phosphotransferase (EC 2.7.1.40), encoded by RA0C_1240 or RA0C_2003.
- pyruvate + ribonucleoside triphosphate <=> ribonucleoside diphosphate + phosphoenolpyruvate in the intracellular. NTP:pyruvate O2-phosphotransferase (EC 2.7.1.40), encoded by RA0C_1240.
- H(+) + oxaloacetate + GTP <=> CO(2) + GDP(2-) + phosphoenolpyruvate in the intracellular. GTP:oxaloacetate carboxy-lyase (adding GTP;phosphoenolpyruvate-forming) (EC 4.1.1.32), encoded by RA0C_0541 or RA0C_1374.
- H(+) + CO(2) + phosphoenolpyruvate + IDP <=> ITP(3-) + oxaloacetate in the intracellular. ITP:oxaloacetate carboxy-lyase (adding ITP; phosphoenolpyruvate-forming) (EC 4.1.1.32, 4.1.1.49), encoded by RA0C_0541 or RA0C_1374.
- H(+) + oxaloacetate + NADPH <=> NADP(+) + (S)-malate in the intracellular. (S)-malate:NADP+ oxidoreductase (EC 1.1.1.299, 1.1.1.82), encoded by RA0C_0863.
- H2O + pyruvate + ATP <=> 2 H(+) + AMP + phosphoenolpyruvate + phosphate in the intracellular. ATP:pyruvate,water phosphotransferase (EC 2.7.9.2), encoded by RA0C_1240.
- CoA + pyruvate <=> acetyl-CoA(4-) + formate in the intracellular. Acetyl-CoA:formate C-acetyltransferase (EC 1.97.1.4, 2.3.1.54), encoded by RA0C_0698 or RA0C_0822 or RA0C_0901 or RA0C_2036 or RA0C_2037.
- H(+) + AMP + acetyl-CoA(4-) <=> CoA + acetyl AMP in the intracellular. acetyl adenylate:CoA acetyltransferase (EC 6.2.1.1), encoded by RA0C_0519.
- H(+) + acetate + ATP <=> diphosphate(3-) + acetyl AMP in the intracellular. ATP:acetate adenylyltransferase (EC 6.2.1.1), encoded by RA0C_0519.
- H(+) + malonyl-CoA(5-) + ADP + phosphate <=> acetyl-CoA(4-) + ATP + bicarbonate in the intracellular. Acetyl-CoA:carbon-dioxide ligase (ADP-forming) (EC 6.4.1.2), encoded by RA0C_1090 or RA0C_1176 or RA0C_1260 or RA0C_1261.
- CoA + acetate + ATP <=> acetyl-CoA(4-) + ADP + phosphate in the intracellular. Acetate:CoA ligase (ADP-forming) (EC 6.2.1.13), encoded by RA0C_0519.
- H(+) + NADH(2-) + Enzyme N6-(lipoyl)lysine <=> dihydrolipoylprotein + NAD(+) in the intracellular. enzyme N6-(dihydrolipoyl)lysine:NAD+ oxidoreductase (EC 1.8.1.4), encoded by RA0C_0698 or RA0C_0901 or RA0C_0629 or RA0C_0630 or RA0C_0822 or RA0C_2036 or RA0C_2037.
- succinate(2-) + Ubiquinone <=> Ubiquinol + fumarate(2-) in the intracellular. Succinate:ubiquinone oxidoreductase (EC 1.3.5.1), encoded by RA0C_1021 or RA0C_1022 or RA0C_1023.